A KEGG organism pathway
Organism: Klebsiella pneumoniae blaNDM-1 (Prokaryotes > Bacteria > Enterobacteria > Klebsiella) (part 2 of 3)
Genes are placed on KEGG's reference pathway by orthology. The organism may not use every step.

[Reaction sequence 15]
Step 1: 3-Methyl-2-oxobutanoic acid + Acetyl-CoA <=> alpha-Isopropylmalate. alpha-Isopropylmalate + CoA <=> Acetyl-CoA + 3-Methyl-2-oxobutanoic acid + H2O (R01213, EC 2.3.3.13). Catalysed by 2-isopropylmalate synthase: FH42_11095, FH42_21220.
Step 2: alpha-Isopropylmalate <=> (2R,3S)-3-Isopropylmalate. alpha-Isopropylmalate <=> 2-Isopropylmaleate + H2O (R03968, EC 4.2.1.33). Catalysed by 3-isopropylmalate/(R)-2-methylmalate dehydratase large subunit: FH42_21210; 3-isopropylmalate/(R)-2-methylmalate dehydratase small subunit: leuD (FH42_21205). Then: (2R,3S)-3-Isopropylmalate <=> 2-Isopropylmaleate + H2O (R04001, EC 4.2.1.33). Catalysed by 3-isopropylmalate/(R)-2-methylmalate dehydratase large subunit: FH42_21210; 3-isopropylmalate/(R)-2-methylmalate dehydratase small subunit: leuD.
Step 3: (2R,3S)-3-Isopropylmalate => 4-Methyl-2-oxopentanoate. (2R,3S)-3-Isopropylmalate + NAD+ <=> (2S)-2-Isopropyl-3-oxosuccinate + NADH + H+ (R04426, EC 1.1.1.85). Catalysed by 3-isopropylmalate dehydrogenase: FH42_21215. Then: 4-Methyl-2-oxopentanoate + CO2 <=> (2S)-2-Isopropyl-3-oxosuccinate (R01652). Non-enzymatic.

[Reaction sequence 16]
Step 1: Chorismate <=> Prephenate (R01715, EC 5.4.99.5). Catalysed by chorismate mutase / prephenate dehydratase: pheA (FH42_10710); chorismate mutase / prephenate dehydrogenase: tyrA (FH42_10720).
Step 2: Prephenate <=> Phenylpyruvate. Prephenate <=> Phenylpyruvate + H2O + CO2 (R01373, EC 4.2.1.51, 4.2.1.91). Catalysed by cyclohexadienyl dehydratase: FH42_10915; chorismate mutase / prephenate dehydratase: pheA.
Step 3: Phenylpyruvate <=> L-Phenylalanine. L-Phenylalanine + 2-Oxoglutarate <=> Phenylpyruvate + L-Glutamate (R00694, EC 2.6.1.1, 2.6.1.57, 2.6.1.9). Catalysed by aspartate aminotransferase: FH42_00675; histidinol-phosphate aminotransferase: FH42_08505; aromatic-amino-acid transaminase: FH42_03095, FH42_18535.

[Reaction sequence 17]
Step 1: L-Serine <=> O-Acetyl-L-serine. L-Serine + Acetyl-CoA <=> O-Acetyl-L-serine + CoA (R00586, EC 2.3.1.30). Catalysed by serine O-acetyltransferase: cysE (FH42_16110).
Step 2: O-Acetyl-L-serine + Hydrogen sulfide <=> L-Cysteine. O-Acetyl-L-serine + Hydrogen sulfide <=> L-Cysteine + Acetate (R00897, EC 2.5.1.47). Catalysed by cysteine synthase: FH42_09920, FH42_22980.

[Reaction sequence 18 (genes listed for only part of it)]
Step 1: Dimethylallyl diphosphate + Isopentenyl diphosphate <=> Geranyl diphosphate. Dimethylallyl diphosphate + Isopentenyl diphosphate <=> Diphosphate + Geranyl diphosphate (R01658, EC 2.5.1.1). Catalysed by farnesyl diphosphate synthase: FH42_22795.
Step 2: Geranyl diphosphate + Isopentenyl diphosphate <=> trans,trans-Farnesyl diphosphate. Geranyl diphosphate + Isopentenyl diphosphate <=> Diphosphate + trans,trans-Farnesyl diphosphate (R02003, EC 2.5.1.10). Catalysed by farnesyl diphosphate synthase: FH42_22795.
Step 3: trans,trans-Farnesyl diphosphate + Isopentenyl diphosphate <=> Geranylgeranyl diphosphate. Reaction R02061. No gene is listed for this step.

[Reaction sequence 19 (genes listed for only part of it)]
Step 1: L-Aspartate <=> 4-Phospho-L-aspartate. Reaction R00480 (FH42_18390, thrA, metL), as in step 1 of reaction sequence 13.
Step 2: 4-Phospho-L-aspartate <=> L-Aspartate 4-semialdehyde. Reaction R02291 (FH42_04900, FH42_15330), as in step 2 of reaction sequence 13.
Step 3: L-Aspartate 4-semialdehyde <=> (2S,4S)-4-Hydroxy-2,3,4,5-tetrahydrodipicolinate. L-Aspartate 4-semialdehyde + Pyruvate <=> (2S,4S)-4-Hydroxy-2,3,4,5-tetrahydrodipicolinate + H2O (R10147, EC 4.3.3.7). Catalysed by 4-hydroxy-tetrahydrodipicolinate synthase: FH42_04110, FH42_08120, FH42_10180.
Step 4: (2S,4S)-4-Hydroxy-2,3,4,5-tetrahydrodipicolinate <=> 2,3,4,5-Tetrahydrodipicolinate. 2,3,4,5-Tetrahydrodipicolinate + NAD+ + H2O <=> (2S,4S)-4-Hydroxy-2,3,4,5-tetrahydrodipicolinate + NADH + H+ (R04198, EC 1.17.1.8). Catalysed by 4-hydroxy-tetrahydrodipicolinate reductase: FH42_21005. Alternatively: 2,3,4,5-Tetrahydrodipicolinate + NADP+ + H2O <=> (2S,4S)-4-Hydroxy-2,3,4,5-tetrahydrodipicolinate + NADPH + H+ (R04199, EC 1.17.1.8). Catalysed by 4-hydroxy-tetrahydrodipicolinate reductase: FH42_21005.
Step 5: 2,3,4,5-Tetrahydrodipicolinate <=> LL-2,6-Diaminoheptanedioate. Reaction R07613. No gene is listed for this step.
Step 6: LL-2,6-Diaminoheptanedioate <=> meso-2,6-Diaminoheptanedioate (R02735, EC 5.1.1.7). Catalysed by diaminopimelate epimerase: dapF (FH42_17905).
Step 7: meso-2,6-Diaminoheptanedioate <=> L-Lysine. meso-2,6-Diaminoheptanedioate <=> L-Lysine + CO2 (R00451, EC 4.1.1.20). Catalysed by diaminopimelate decarboxylase: FH42_12225.

[Reaction sequence 20 (genes listed for only part of it)]
Step 1: Ammonia <=> L-Glutamine. ATP + L-Glutamate + Ammonia <=> ADP + Orthophosphate + L-Glutamine (R00253, EC 6.3.1.2). Catalysed by glutamine synthetase: glnA (FH42_17235).
Step 2: L-Glutamine <=> Carbamoyl phosphate. 2 ATP + L-Glutamine + HCO3- + H2O <=> 2 ADP + Orthophosphate + L-Glutamate + Carbamoyl phosphate (R00575, EC 6.3.5.5). Catalysed by carbamoyl-phosphate synthase large subunit: carB (FH42_21020); carbamoyl-phosphate synthase small subunit: FH42_21015.
Step 3: Carbamoyl phosphate <=> L-Citrulline. Carbamoyl phosphate + L-Ornithine <=> Orthophosphate + L-Citrulline (R01398, EC 2.1.3.3). Catalysed by ornithine carbamoyltransferase: FH42_19695.
Step 4: L-Citrulline <=> N-(L-Arginino)succinate. ATP + L-Citrulline + L-Aspartate <=> AMP + Diphosphate + N-(L-Arginino)succinate (R01954, EC 6.3.4.5). Catalysed by argininosuccinate synthase: FH42_14270.
Step 5: N-(L-Arginino)succinate <=> L-Arginine. N-(L-Arginino)succinate <=> Fumarate + L-Arginine (R01086, EC 4.3.2.1). Catalysed by argininosuccinate lyase: FH42_17600.
Step 6: L-Arginine <=> CO2 + Ammonia. Reaction R13308. No gene is listed for this step.

[Reaction sequence 21 (genes listed for only part of it)]
Step 1: D-Glucose 1-phosphate <=> ADP-glucose. ATP + D-Glucose 1-phosphate <=> Diphosphate + ADP-glucose (R00948, EC 2.7.7.27). Catalysed by glucose-1-phosphate adenylyltransferase: glgC (FH42_15315).
Step 2: ADP-glucose <=> Amylose. ADP-glucose + Amylose <=> ADP + Amylose (R02421, EC 2.4.1.21). Catalysed by starch synthase: glgA (FH42_15310).
Step 3: Amylose <=> Starch (R02110, EC 2.4.1.18). Catalysed by 1,4-alpha-glucan branching enzyme: FH42_15325.
Step 4: Starch <=> Maltodextrin. Reaction R11261. No gene is listed for this step.
Step 5: Maltodextrin <=> 1-alpha-D-[(1->4)-alpha-D-Glucosyl](n-1)-alpha-D-glucopyranoside. Reaction R01824. No gene is listed for this step.
Step 6: 1-alpha-D-[(1->4)-alpha-D-Glucosyl](n-1)-alpha-D-glucopyranoside <=> alpha,alpha-Trehalose. Reaction R11256. No gene is listed for this step.

[Reaction sequence 22 (genes listed for only part of it)]
Step 1: D-Glucose 1-phosphate <=> dTDP-glucose. dTTP + D-Glucose 1-phosphate <=> Diphosphate + dTDP-glucose (R02328, EC 2.7.7.24). Catalysed by glucose-1-phosphate thymidylyltransferase: FH42_17805.
Step 2: dTDP-glucose <=> dTDP-4-oxo-6-deoxy-D-glucose. dTDP-glucose <=> dTDP-4-oxo-6-deoxy-D-glucose + H2O (R06513, EC 4.2.1.46). Catalysed by dTDP-glucose 4,6-dehydratase: FH42_17800.
Step 3: dTDP-4-oxo-6-deoxy-D-glucose <=> dTDP-4-dehydro-beta-L-rhamnose. Reaction R06514. No gene is listed for this step.
Step 4: dTDP-4-dehydro-beta-L-rhamnose <=> dTDP-L-rhamnose. Reaction R02777. No gene is listed for this step.

[Further reactions]
- 3-Oxo-OPC8-CoA <=> OPC6-CoA. OPC6-CoA + Acetyl-CoA <=> CoA + 3-Oxo-OPC8-CoA (R07891, EC 2.3.1.16). Catalysed by acetyl-CoA acyltransferase: fadI (FH42_09735), fadA (FH42_18060).
- 3-Oxo-OPC6-CoA <=> OPC4-CoA. OPC4-CoA + Acetyl-CoA <=> CoA + 3-Oxo-OPC6-CoA (R07895, EC 2.3.1.16). Catalysed by acetyl-CoA acyltransferase: fadI, fadA.
- 3-Oxo-OPC4-CoA <=> (+)-7-Isojasmonic acid CoA. (+)-7-Isojasmonic acid CoA + Acetyl-CoA <=> CoA + 3-Oxo-OPC4-CoA (R07899, EC 2.3.1.16). Catalysed by acetyl-CoA acyltransferase: fadI, fadA.
- Acetyl-CoA <=> Acetoacetyl-CoA. 2 Acetyl-CoA <=> CoA + Acetoacetyl-CoA (R00238, EC 2.3.1.16, 2.3.1.9). Catalysed by acetyl-CoA C-acetyltransferase: FH42_04485, FH42_12310; acetyl-CoA acyltransferase: fadI, fadA.
- trans-Anhydromevalonate 5-phosphate <=> Isopentenyl phosphate. trans-Anhydromevalonate 5-phosphate <=> Isopentenyl phosphate + CO2 (R12895, EC 4.1.1.126). Catalysed by flavin prenyltransferase: FH42_09620, FH42_11510.
- 2-Phosphoglycolate <=> Glycolate. 2-Phosphoglycolate + H2O <=> Glycolate + Orthophosphate (R01334, EC 3.1.3.18). Catalysed by phosphoglycolate phosphatase: FH42_15110.
- Hydrogen peroxide <=> Oxygen. 2 Hydrogen peroxide <=> Oxygen + 2 H2O (R00009, EC 1.11.1.6). Catalysed by catalase: katE (FH42_02045).
- Glyoxylate + L-Glutamate <=> 2-Oxoglutarate + Glycine. Glycine + 2-Oxoglutarate <=> Glyoxylate + L-Glutamate (R00372, EC 2.6.1.-). Catalysed by 2-aminoadipate transaminase: FH42_13345.
- Glycine <=> L-Serine. 5,10-Methylenetetrahydrofolate + Glycine + H2O <=> Tetrahydrofolate + L-Serine (R00945, EC 2.1.2.1). Catalysed by glycine hydroxymethyltransferase: FH42_10485.
- Hydroxypyruvate <=> D-Glycerate. D-Glycerate + NAD+ <=> Hydroxypyruvate + NADH + H+ (R01388, EC 1.1.1.81). Catalysed by glyoxylate/hydroxypyruvate/2-ketogluconate reductase: FH42_15910; glyoxylate/hydroxypyruvate reductase: ghrA (FH42_01130), FH42_10900.
- Hydroxypyruvate <=> D-Glycerate. D-Glycerate + NADP+ <=> Hydroxypyruvate + NADPH + H+ (R01392, EC 1.1.1.79, 1.1.1.81). Catalysed by glyoxylate/hydroxypyruvate/2-ketogluconate reductase: FH42_15910; glyoxylate/hydroxypyruvate reductase: ghrA, FH42_10900.
- Glycine <=> Ammonia. Glycine + Tetrahydrofolate + NAD+ <=> 5,10-Methylenetetrahydrofolate + Ammonia + CO2 + NADH + H+ (R01221, EC 1.4.1.27). Catalysed by glycine cleavage system P protein (glycine dehydrogenase): FH42_12665; dihydrolipoyl dehydrogenase: FH42_21420, FH42_22200; glycine cleavage system T protein (aminomethyltransferase): gcvT (FH42_12675); glycine cleavage system H protein: FH42_12670.
- D-Fructose 6-phosphate <=> D-Mannose 6-phosphate. D-Mannose 6-phosphate <=> D-Fructose 6-phosphate (R00772, EC 5.3.1.8). Catalysed by mannose-6-phosphate isomerase: FH42_03480.
- D-Mannose 6-phosphate <=> D-Mannose 1-phosphate (R01818, EC 5.4.2.8). Catalysed by phosphomannomutase: FH42_08595.
- D-Mannose 1-phosphate <=> GDP-mannose. GTP + D-Mannose 1-phosphate <=> Diphosphate + GDP-mannose (R00885, EC 2.7.7.13). Catalysed by mannose-1-phosphate guanylyltransferase: cpsB (FH42_08600).
- Anthraniloyl-CoA <=> 2-Methylquinolin-4-ol. Anthraniloyl-CoA + 2 Malonyl-CoA <=> 2-Methylquinolin-4-ol + 3 CO2 + 3 CoA (R12049, EC 2.3.1.-). Catalysed by acyl carrier protein: FH42_01310.
- Indoleglycerol phosphate <=> Indole. Indoleglycerol phosphate <=> Indole + D-Glyceraldehyde 3-phosphate (R02340, EC 4.2.1.20). Catalysed by tryptophan synthase alpha chain: FH42_02160; tryptophan synthase beta chain: FH42_02165.
- L-Methionine <=> S-Adenosyl-L-methionine. Orthophosphate + Diphosphate + S-Adenosyl-L-methionine <=> ATP + L-Methionine + H2O (R00177, EC 2.5.1.6). Catalysed by S-adenosylmethionine synthetase: FH42_12860.
- Prephenate <=> L-Arogenate. Oxaloacetate + L-Arogenate <=> L-Aspartate + Prephenate (R01731, EC 2.6.1.57). Catalysed by aromatic-amino-acid transaminase: FH42_03095, FH42_18535.
- L-Arogenate <=> L-Phenylalanine. L-Arogenate <=> L-Phenylalanine + H2O + CO2 (R00691, EC 4.2.1.51, 4.2.1.91). Catalysed by cyclohexadienyl dehydratase: FH42_10915; chorismate mutase / prephenate dehydratase: pheA.
- 3-Dehydroshikimate <=> 3,4-Dihydroxybenzoate. 3-Dehydroshikimate <=> 3,4-Dihydroxybenzoate + H2O (R01627, EC 4.2.1.118). Catalysed by 3-dehydroshikimate dehydratase: FH42_06745.
- L-Lysine <=> Cadaverine. L-Lysine <=> Cadaverine + CO2 (R00462, EC 4.1.1.18). Catalysed by lysine decarboxylase: FH42_21840, FH42_23450.
- L-Glutamate + L-Cysteine => gamma-L-Glutamyl-L-cysteine. ATP + L-Glutamate + L-Cysteine <=> ADP + Orthophosphate + gamma-L-Glutamyl-L-cysteine (R00894, EC 6.3.2.2). Catalysed by glutamate---cysteine ligase: FH42_11110.
- trans,trans-Farnesyl diphosphate <=> di-trans,poly-cis-Undecaprenyl diphosphate. trans,trans-Farnesyl diphosphate + 8 Isopentenyl diphosphate <=> di-trans,poly-cis-Undecaprenyl diphosphate + 8 Diphosphate (R06447, EC 2.5.1.31). Catalysed by undecaprenyl diphosphate synthase: FH42_21780.
- trans,trans-Farnesyl diphosphate <=> all-trans-Octaprenyl diphosphate. trans,trans-Farnesyl diphosphate + 5 Isopentenyl diphosphate <=> all-trans-Octaprenyl diphosphate + 5 Diphosphate (R09248, EC 2.5.1.90). Catalysed by octaprenyl-diphosphate synthase: FH42_14355.
- Acyl-carrier protein + Malonyl-CoA <=> Malonyl-[acyl-carrier protein]. Malonyl-CoA + Acyl-carrier protein <=> CoA + Malonyl-[acyl-carrier protein] (R01626, EC 2.3.1.39). Catalysed by [acyl-carrier-protein] S-malonyltransferase: FH42_01300.
- Acetyl-CoA <=> Malonyl-CoA. ATP + Acetyl-CoA + HCO3- <=> ADP + Orthophosphate + Malonyl-CoA (R00742, EC 6.4.1.2). Catalysed by acetyl-CoA carboxylase, biotin carboxylase subunit: FH42_14650; acetyl-CoA carboxylase carboxyl transferase subunit alpha: FH42_21835; acetyl-CoA carboxylase carboxyl transferase subunit beta: FH42_09645; acetyl-CoA carboxylase biotin carboxyl carrier protein: FH42_14645.
- Acetate <=> Acetyl-CoA. ATP + Acetate + CoA <=> AMP + Diphosphate + Acetyl-CoA (R00235, EC 6.2.1.1). Catalysed by acetyl-CoA synthetase: FH42_18730.
- Propanoyl-CoA + Acetyl-CoA <=> 2-Methylacetoacetyl-CoA. Propanoyl-CoA + Acetyl-CoA <=> CoA + 2-Methylacetoacetyl-CoA (R00927, EC 2.3.1.16). Catalysed by acetyl-CoA acyltransferase: fadI, fadA.
- cis-beta-D-Glucosyl-2-hydroxycinnamate <=> cis-2-Hydroxycinnamate. cis-beta-D-Glucosyl-2-hydroxycinnamate + H2O <=> cis-2-Hydroxycinnamate + D-Glucose (R04998, EC 3.2.1.21). Catalysed by beta-glucosidase: FH42_08960.
- Acetaldehyde <=> Acetate. Acetaldehyde + NADP+ + H2O <=> Acetate + NADPH + H+ (R00711, EC 1.2.1.-). Catalysed by aldehyde dehydrogenase: FH42_10965.
- Malonyl-CoA <=> Dodecanoyl-[acyl-carrier protein]. Malonyl-CoA + Acetyl-CoA <=> Dodecanoyl-[acyl-carrier protein] (R11671). Catalysed by 3-oxoacyl-[acyl-carrier protein] reductase: fabG (FH42_01305), FH42_04490, FH42_22175, FH42_24130; enoyl-[acyl-carrier protein] reductase I: FH42_02315; [acyl-carrier-protein] S-malonyltransferase: FH42_01300.
- L-Aspartate <=> Oxaloacetate. L-Aspartate + 2-Oxoglutarate <=> Oxaloacetate + L-Glutamate (R00355, EC 2.6.1.1). Catalysed by aspartate aminotransferase: FH42_00675.
- Oxaloacetate <=> Phosphoenolpyruvate. ATP + Oxaloacetate <=> ADP + Phosphoenolpyruvate + CO2 (R00341, EC 4.1.1.49). Catalysed by phosphoenolpyruvate carboxykinase (ATP): FH42_07500, FH42_15190.
- Phosphoenolpyruvate + Glycerone <=> Pyruvate + Glycerone phosphate (R01012, EC 2.7.1.121). Catalysed by phosphoenolpyruvate---glycerone phosphotransferase subunit DhaK: FH42_13760.
- Pyruvate <=> Phosphoenolpyruvate. ATP + Pyruvate + H2O <=> AMP + Phosphoenolpyruvate + Orthophosphate (R00199, EC 2.7.9.2). Catalysed by pyruvate, water dikinase: FH42_06910.
- Pyruvate <=> Phosphoenolpyruvate. ATP + Pyruvate <=> ADP + Phosphoenolpyruvate (R00200, EC 2.7.1.40). Catalysed by pyruvate kinase: FH42_06760, FH42_07935.
- Pyruvate <=> Acetyl-CoA. Pyruvate + CoA + NAD+ <=> Acetyl-CoA + CO2 + NADH + H+ (R00209, EC 1.2.1.104). Catalysed by pyruvate dehydrogenase E1 component: aceE (FH42_21410); dihydrolipoyl dehydrogenase: FH42_21420, FH42_22200; pyruvate dehydrogenase E2 component (dihydrolipoyllysine-residue acetyltransferase): aceF (FH42_21415), FH42_22205.
- Pyruvate <=> Acetyl-CoA. 2 Reduced ferredoxin + Acetyl-CoA + CO2 + 2 H+ <=> 2 Oxidized ferredoxin + Pyruvate + CoA (R01196, EC 1.2.7.1). Catalysed by pyruvate-ferredoxin/flavodoxin oxidoreductase: FH42_03170.
- 4-Coumarate <=> 4-Hydroxystyrene. 4-Coumarate <=> 4-Hydroxystyrene + CO2 (R02952, EC 4.1.1.102). Catalysed by flavin prenyltransferase: FH42_09620, FH42_11510.
- Sinapyl alcohol <=> Syringyl lignin (R03919, EC 1.11.1.21). Catalysed by catalase-peroxidase: FH42_05140.
- Dopamine <=> 3,4-Dihydroxyphenylacetaldehyde. Dopamine + H2O + Oxygen <=> 3,4-Dihydroxyphenylacetaldehyde + Ammonia + Hydrogen peroxide (R04300, EC 1.4.3.21). Catalysed by primary-amine oxidase: tynA (FH42_03230).
- L-Tyrosine <=> 3-(4-Hydroxyphenyl)pyruvate. L-Tyrosine + 2-Oxoglutarate <=> 3-(4-Hydroxyphenyl)pyruvate + L-Glutamate (R00734, EC 2.6.1.1, 2.6.1.57, 2.6.1.9). Catalysed by aspartate aminotransferase: FH42_00675; histidinol-phosphate aminotransferase: FH42_08505; aromatic-amino-acid transaminase: FH42_03095, FH42_18535.
- Coniferyl alcohol <=> Guaiacyl lignin (R02596, EC 1.11.1.21). Catalysed by catalase-peroxidase: FH42_05140.
- 4-Coumaryl alcohol <=> p-Hydroxyphenyl lignin (R04007, EC 1.11.1.21). Catalysed by catalase-peroxidase: FH42_05140.
- Dimethylallyl diphosphate <=> tRNA containing 6-isopentenyladenosine. Dimethylallyl diphosphate + tRNA adenine <=> Diphosphate + tRNA containing 6-isopentenyladenosine (R01122, EC 2.5.1.75). Catalysed by tRNA dimethylallyltransferase: miaA (FH42_19215).
- Dimethylallyl diphosphate <=> 1-Hydroxy-2-methyl-2-butenyl 4-diphosphate. Dimethylallyl diphosphate + 2 Oxidized ferredoxin + H2O <=> 1-Hydroxy-2-methyl-2-butenyl 4-diphosphate + 2 Reduced ferredoxin + 2 H+ (R08210, EC 1.17.7.4). Catalysed by 4-hydroxy-3-methylbut-2-en-1-yl diphosphate reductase: ispH.
- Menaquinone <=> Menaquinol. Menaquinone + H+ + NADH <=> Menaquinol + NAD+ (R02964, EC 1.6.5.2). Catalysed by NAD(P)H dehydrogenase (quinone): FH42_20300; NAD(P)H dehydrogenase (quinone): FH42_01000; NAD(P)H dehydrogenase (quinone): FH42_19395.
- Isochorismate <=> (2S,3S)-2,3-Dihydro-2,3-dihydroxybenzoate. Isochorismate + H2O <=> (2S,3S)-2,3-Dihydro-2,3-dihydroxybenzoate + Pyruvate (R03037, EC 3.3.2.1). Catalysed by bifunctional isochorismate lyase / aryl carrier protein: FH42_24095.
- (2S,3S)-2,3-Dihydro-2,3-dihydroxybenzoate <=> 2,3-Dihydroxybenzoate. (2S,3S)-2,3-Dihydro-2,3-dihydroxybenzoate + NAD+ <=> 2,3-Dihydroxybenzoate + NADH + H+ (R01505, EC 1.3.1.28). Catalysed by 2,3-dihydro-2,3-dihydroxybenzoate dehydrogenase: FH42_24100.
- 2,3-Dihydroxybenzoate <=> Enterochelin. 6 ATP + 3 2,3-Dihydroxybenzoate + 3 L-Serine <=> Enterochelin + 6 AMP + 6 Diphosphate (R07644, EC 6.3.2.14). Catalysed by bifunctional isochorismate lyase / aryl carrier protein: FH42_24095; enterobactin synthetase component D / holo-[acyl-carrier protein] synthase: FH42_24035; 2,3-dihydroxybenzoate---[aryl-carrier protein] ligase: entE (FH42_24090); L-serine---[L-seryl-carrier protein] ligase: entF (FH42_24055).
- Phylloquinol <=> Phylloquinone. Phylloquinone + NADH + H+ <=> Phylloquinol + NAD+ (R03816, EC 1.6.5.2). Catalysed by NAD(P)H dehydrogenase (quinone): FH42_20300; NAD(P)H dehydrogenase (quinone): FH42_01000; NAD(P)H dehydrogenase (quinone): FH42_19395.
- (S)-2-Acetolactate <=> (R)-Acetoin. (S)-2-Acetolactate <=> (R)-Acetoin + CO2 (R02948, EC 4.1.1.5). Catalysed by acetolactate decarboxylase: FH42_06390.
- Diacetyl <=> (S)-Acetoin. Diacetyl + NADH + H+ <=> (S)-Acetoin + NAD+ (R09078, EC 1.1.1.304). Catalysed by meso-butanediol dehydrogenase / (S,S)-butanediol dehydrogenase / diacetyl reductase: FH42_06400, FH42_23990.
- L-Valine <=> 3-Methyl-2-oxobutanoic acid. L-Valine + Pyruvate <=> 3-Methyl-2-oxobutanoic acid + L-Alanine (R01215, EC 2.6.1.66). Catalysed by valine--pyruvate aminotransferase: avtA (FH42_16020); alanine-synthesizing transaminase: FH42_09520.
- 2-Oxoglutarate <=> Succinyl-CoA. 2-Oxoglutarate + CoA + NAD+ <=> Succinyl-CoA + CO2 + NADH + H+ (R08549, EC 1.2.1.105). Catalysed by 2-oxoglutarate dehydrogenase E1 component: FH42_24715; dihydrolipoyl dehydrogenase: FH42_21420, FH42_22200; 2-oxoglutarate dehydrogenase E2 component (dihydrolipoamide succinyltransferase): FH42_24720.
- L-Glutamate <=> 2-Oxoglutarate. 2 L-Glutamate + NADP+ <=> L-Glutamine + 2-Oxoglutarate + NADPH + H+ (R00114, EC 1.4.1.13). Catalysed by glutamate synthase (NADPH) large chain: gltB (FH42_14490); glutamate synthase (NADPH) small chain: FH42_14495.
- L-Glutamate <=> L-Glutamyl 5-phosphate. ATP + L-Glutamate <=> ADP + L-Glutamyl 5-phosphate (R00239, EC 2.7.2.11). Catalysed by glutamate 5-kinase: FH42_22305.
- L-Glutamate <=> N-Acetyl-L-glutamate. Acetyl-CoA + L-Glutamate <=> CoA + N-Acetyl-L-glutamate (R00259, EC 2.3.1.1). Catalysed by amino-acid N-acetyltransferase: FH42_12090.
- N-Acetyl-L-glutamate <=> N-Acetyl-L-glutamate 5-phosphate. ATP + N-Acetyl-L-glutamate <=> ADP + N-Acetyl-L-glutamate 5-phosphate (R02649, EC 2.7.2.8). Catalysed by acetylglutamate kinase: FH42_17595.
- L-Glutamate + L-Aspartate 4-semialdehyde <=> 2-Oxoglutarate + L-2,4-Diaminobutanoate (R06977, EC 2.6.1.76). Catalysed by diaminobutyrate-2-oxoglutarate transaminase: FH42_05045.
- Links L-2,4-Diaminobutanoate and 1,3-Diaminopropane. L-2,4-Diaminobutanoate <=> 1,3-Diaminopropane + CO2 (R07650, EC 4.1.1.86). Catalysed by L-2,4-diaminobutyrate decarboxylase: FH42_05050.
- Uroporphyrinogen I <=> Coproporphyrinogen I. Uroporphyrinogen I <=> Coproporphyrinogen I + 4 CO2 (R04972, EC 4.1.1.37). Catalysed by uroporphyrinogen decarboxylase: hemE.
- Heme <=> Heme O. Heme + H2O + trans,trans-Farnesyl diphosphate <=> Heme O + Diphosphate (R07411, EC 2.5.1.141). Catalysed by heme o synthase: FH42_22880.
- 3-Phospho-D-glycerate <=> 3-Phospho-D-glyceroyl phosphate. ATP + 3-Phospho-D-glycerate <=> ADP + 3-Phospho-D-glyceroyl phosphate (R01512, EC 2.7.2.3). Catalysed by phosphoglycerate kinase: FH42_12745.
- 3-Phospho-D-glycerate <=> 3-Phosphonooxypyruvate. 3-Phospho-D-glycerate + NAD+ <=> 3-Phosphonooxypyruvate + NADH + H+ (R01513, EC 1.1.1.95). Catalysed by D-3-phosphoglycerate dehydrogenase / 2-oxoglutarate reductase: FH42_12710, FH42_22170, FH42_24220.
- L-Serine <=> Pyruvate. L-Serine <=> Pyruvate + Ammonia (R00220, EC 4.3.1.17, 4.3.1.19). Catalysed by L-serine dehydratase: FH42_07735, FH42_11720; threonine dehydratase: FH42_07550, FH42_17715.
- L-Serine <=> O-Phospho-L-serine. O-Phospho-L-serine + H2O <=> L-Serine + Orthophosphate (R00582, EC 3.1.3.3). Catalysed by phosphoserine phosphatase: serB (FH42_20745).
- O-Phospho-L-serine <=> 3-Phosphonooxypyruvate. O-Phospho-L-serine + 2-Oxoglutarate <=> 3-Phosphonooxypyruvate + L-Glutamate (R04173, EC 2.6.1.52). Catalysed by phosphoserine aminotransferase: FH42_00575.
- L-Serine <=> L-Cysteine. L-Serine + Hydrogen sulfide <=> L-Cysteine + H2O (R00891, EC 4.2.1.22). Catalysed by cystathionine beta-synthase: FH42_13310.
- L-Serine <=> L-Cystathionine. L-Serine + L-Homocysteine <=> L-Cystathionine + H2O (R01290, EC 4.2.1.22). Catalysed by cystathionine beta-synthase: FH42_13310.
- L-Cystathionine <=> L-Cysteine. L-Cystathionine + H2O <=> L-Cysteine + Ammonia + 2-Oxobutanoate (R01001, EC 4.4.1.1). Catalysed by cystathionine gamma-lyase: FH42_13315.
- L-Cystathionine <=> L-Homocysteine. L-Cystathionine + H2O <=> L-Homocysteine + Ammonia + Pyruvate (R01286, EC 4.4.1.13). Catalysed by cysteine-S-conjugate beta-lyase: FH42_13405; cysteine-S-conjugate beta-lyase: FH42_03460.
- L-Homocysteine <=> L-Methionine. 5-Methyltetrahydrofolate + L-Homocysteine <=> Tetrahydrofolate + L-Methionine (R00946, EC 2.1.1.13). Catalysed by 5-methyltetrahydrofolate--homocysteine methyltransferase: metH (FH42_18360).
- 2-(2'-Methylthio)ethylmalic acid <=> 3-(2'-Methylthio)ethylmalic acid (R08620, EC 4.2.1.170). Catalysed by 3-isopropylmalate/(R)-2-methylmalate dehydratase large subunit: FH42_21210.
- 2-Oxo-5-methylthiopentanoic acid <=> Homomethionine. 2-Oxo-5-methylthiopentanoic acid + L-Amino acid <=> Homomethionine + 2-Oxo acid (R08622, EC 2.6.1.-). Catalysed by branched-chain amino acid aminotransferase: FH42_17705.
- L-Homocysteine <=> L-Methionine. 5-Methyltetrahydropteroyltri-L-glutamate + L-Homocysteine <=> Tetrahydropteroyltri-L-glutamate + L-Methionine (R04405, EC 2.1.1.14). Catalysed by 5-methyltetrahydropteroyltriglutamate--homocysteine methyltransferase: FH42_06870, FH42_17990.
- L-Homocysteine <=> L-Methionine. S-Methyl-L-methionine + L-Homocysteine <=> 2 L-Methionine (R11063, EC 2.1.1.10). Catalysed by homocysteine S-methyltransferase: FH42_22460.
- D-Glycerate <=> 2-Phospho-D-glycerate. D-Glycerate + ATP <=> 2-Phospho-D-glycerate + ADP (R08572, EC 2.7.1.165). Catalysed by glycerate 2-kinase: FH42_04465, FH42_11665, FH42_13975; glycerate 2-kinase: FH42_02155.
- 2-Phospho-D-glycerate <=> Phosphoenolpyruvate. 2-Phospho-D-glycerate <=> Phosphoenolpyruvate + H2O (R00658, EC 4.2.1.11). Catalysed by enolase 1/2/3: eno (FH42_11635).
- 2-Phospho-D-glycerate <=> 3-Phospho-D-glycerate (R01518, EC 5.4.2.11, 5.4.2.12). Catalysed by 2,3-bisphosphoglycerate-dependent phosphoglycerate mutase: gpmA (FH42_24855); 2,3-bisphosphoglycerate-independent phosphoglycerate mutase: FH42_16135; 2,3-bisphosphoglycerate-dependent phosphoglycerate mutase: FH42_20780.
- Ammonia <=> L-Glutamine. L-Glutamine + H2O <=> L-Glutamate + Ammonia (R00256, EC 3.5.1.2, 6.3.5.5). Catalysed by glutaminase: FH42_04155; carbamoyl-phosphate synthase large subunit: carB; carbamoyl-phosphate synthase small subunit: FH42_21015.
- L-Proline <=> (S)-1-Pyrroline-5-carboxylate. L-Proline + NAD+ <=> (S)-1-Pyrroline-5-carboxylate + NADH + H+ (R01248, EC 1.5.1.2). Catalysed by pyrroline-5-carboxylate reductase: FH42_22565.
- L-Proline <=> (S)-1-Pyrroline-5-carboxylate. L-Proline + NADP+ <=> (S)-1-Pyrroline-5-carboxylate + NADPH + H+ (R01251, EC 1.5.1.2). Catalysed by pyrroline-5-carboxylate reductase: FH42_22565.
- L-Proline <=> (S)-1-Pyrroline-5-carboxylate. L-Proline + Quinone <=> (S)-1-Pyrroline-5-carboxylate + Hydroquinone (R01253, EC 1.5.5.2). Catalysed by RHH-type transcriptional regulator, proline utilization regulon repressor / proline dehydrogenase / delta 1-pyrroline-5-carboxylate dehydrogenase: putA (FH42_01060).
- ATP + Glycerol <=> ADP + sn-Glycerol 3-phosphate (R00847, EC 2.7.1.30). Catalysed by glycerol kinase: glpK (FH42_16405), FH42_24015.
- Links Glycerol and Glycerone. Glycerol + NAD+ <=> Glycerone + NADH + H+ (R01034, EC 1.1.1.6). Catalysed by glycerol dehydrogenase: gldA (FH42_13750), gldA (FH42_17560).
- Phosphatidate <=> CDP-diacylglycerol. CDP-diacylglycerol + H2O <=> CMP + Phosphatidate (R01797, EC 3.6.1.26). Catalysed by CDP-diacylglycerol pyrophosphatase: FH42_16385.
- CDP-diacylglycerol <=> Phosphatidylserine. CDP-diacylglycerol + L-Serine <=> CMP + Phosphatidylserine (R01800, EC 2.7.8.8). Catalysed by CDP-diacylglycerol---serine O-phosphatidyltransferase: pssA (FH42_10650).
- Phosphatidylserine <=> Phosphatidylethanolamine. Phosphatidylserine <=> Phosphatidylethanolamine + CO2 (R02055, EC 4.1.1.65). Catalysed by phosphatidylserine decarboxylase: psd (FH42_19155).
- Phosphatidate <=> CDP-diacylglycerol. CTP + Phosphatidate <=> Diphosphate + CDP-diacylglycerol (R01799, EC 2.7.7.41). Catalysed by phosphatidate cytidylyltransferase: cdsA (FH42_21785).
- Phosphatidate <=> 1-Acyl-sn-glycerol 3-phosphate. Phosphatidate + CoA <=> 1-Acyl-sn-glycerol 3-phosphate + Acyl-CoA (R02241, EC 2.3.1.51). Catalysed by 1-acyl-sn-glycerol-3-phosphate acyltransferase: FH42_13445.
- 1,2-Diacyl-sn-glycerol <=> Phosphatidate. ATP + 1,2-Diacyl-sn-glycerol <=> ADP + Phosphatidate (R02240, EC 2.7.1.107). Catalysed by diacylglycerol kinase (ATP): FH42_18480.
- Phosphatidylcholine <=> (9Z,12Z,15Z)-Octadecatrienoic acid. Phosphatidylcholine + H2O <=> 1-Acyl-sn-glycero-3-phosphocholine + (9Z,12Z,15Z)-Octadecatrienoic acid (R07859, EC 3.1.1.4). Catalysed by phospholipase A1/A2: FH42_17945.
- Phosphatidylcholine <=> (9Z,12Z,15Z)-Octadecatrienoic acid. Phosphatidylcholine + H2O <=> 2-Acyl-sn-glycero-3-phosphocholine + (9Z,12Z,15Z)-Octadecatrienoic acid (R07860, EC 3.1.1.32). Catalysed by phospholipase A1/A2: FH42_17945.
- ADP <=> ATP. ATP + NDP <=> ADP + Nucleoside triphosphate (R00331, EC 2.7.4.6). Catalysed by nucleoside-diphosphate kinase: FH42_10350.
- L-Glutamate 5-semialdehyde <=> L-Glutamyl 5-phosphate. L-Glutamate 5-semialdehyde + Orthophosphate + NADP+ <=> L-Glutamyl 5-phosphate + NADPH + H+ (R03313, EC 1.2.1.41). Catalysed by glutamate-5-semialdehyde dehydrogenase: FH42_22300.
- N-Acetyl-L-glutamate 5-semialdehyde <=> N-Acetyl-L-glutamate 5-phosphate. N-Acetyl-L-glutamate 5-semialdehyde + Orthophosphate + NADP+ <=> N-Acetyl-L-glutamate 5-phosphate + NADPH + H+ (R03443, EC 1.2.1.38). Catalysed by N-acetyl-gamma-glutamyl-phosphate reductase: FH42_17590.
- L-Ornithine <=> Putrescine. L-Ornithine <=> Putrescine + CO2 (R00670, EC 4.1.1.17). Catalysed by ornithine decarboxylase: FH42_12970.
- N-Methylputrescine <=> 1-Methylpyrrolinium. N-Methylputrescine + Oxygen + H+ <=> 1-Methylpyrrolinium + Hydrogen peroxide + Ammonia (R04027, EC 1.4.3.21). Catalysed by primary-amine oxidase: tynA.

The pathway described above: Biosynthesis of secondary metabolites - Klebsiella pneumoniae blaNDM-1
KEGG pathway kpb01110
